A KEGG organism pathway
Organism: Streptococcus anginosus C1051 (Prokaryotes > Bacteria > Bacilli > Streptococcus)
Projected from a reference pathway through KEGG orthologs, so not all of it need apply to this organism.

[Genes]
* ppiA (SAIN_0520): putative peptidyl-prolyl cis-trans isomerase [K03767; EC 5.2.1.8]

This pathway is Viral life cycle - HIV-1 - Streptococcus anginosus C1051.
KEGG pathway sang03250
Class: Genetic Information Processing > Information processing in viruses
